Lactobacillus reuteri 100-23 (Tjmoutinho/Lactobacillus): Glutathione metabolism
Organism: Limosilactobacillus reuteri subsp. rodentium
4 reactions and 5 genes.
The model file names no subsystems; reactions are grouped by the subsystem or pathway that their identifiers have in BiGG, VMH, KEGG or MetaCyc, so a group may be only a fragment of its pathway.

- H2O + Cys-Gly <=> Glycine + L-Cysteine in the cytosol. L-cysteinylglycine dipeptidase (EC 3.4.11.1, 3.4.11.2, 3.4.11.23), encoded by 349123_._13_._peg_._1307 or 349123_._13_._peg_._979.
- ATP + L-Glutamate + L-Cysteine => ADP + Phosphate + H+ + gamma-Glutamylcysteine in the cytosol. L-Glutamate:L-cysteine gamma-ligase (ADP-forming) (EC 6.3.2.2), encoded by 349123_._13_._peg_._1317 or 349123_._13_._peg_._1944.
- L-Glutamate + Cys-Gly => H2O + GSH in the cytosol. glutathione gamma-glutamylaminopeptidase (EC 2.3.2.2, 3.4.19.13), no gene assigned.
- 2 GSH + H2S2O3 <=> H+ + Sulfite + Oxidized glutathione + H2S in the cytosol. Thiosulfate:thiol sulfurtransferase (EC 2.8.1.3), encoded by 349123_._13_._peg_._665.

Genes: 349123_._13_._peg_._1317, 349123_._13_._peg_._1944, 349123_._13_._peg_._1307, 349123_._13_._peg_._979, 349123_._13_._peg_._665